One subsystem of MYb174 (Mvgnu/glyclact), a genome-scale metabolic model of an organism or community that the file does not name: 15 reactions and 11 genes.
The model file names no subsystems; reactions are grouped by the subsystem or pathway that their identifiers have in BiGG, VMH, KEGG or MetaCyc, so a group may be only a fragment of its pathway.

reaction | equation | compartment | EC | gene rule | PMID
Ampicilin  transport out via proton antiport TtgABC system  periplasmexternal | Ampicillin [periplasm] + H+ [periplasm] → Ampicillin [extracellular space] + H+ [cytosol] | several | - | (ELFHFFJB_00355 and ELFHFFJB_00418) or (ELFHFFJB_02201 and ELFHFFJB_02202 and ELFHFFJB_02203) | -
Chloramphenicol extrusion | Chloramphenicol [cytosol] + H+ [periplasm] → Chloramphenicol [extracellular space] + H+ [cytosol] | several | - | (ELFHFFJB_00355 and ELFHFFJB_00418) or (ELFHFFJB_02201 and ELFHFFJB_02202 and ELFHFFJB_02203) | -
Formaldehyde extrusion pump | Formaldehyde [cytosol] + H+ [periplasm] → Formaldehyde [extracellular space] + H+ [cytosol] | several | - | ELFHFFJB_00419 and ELFHFFJB_00420 and ELFHFFJB_02662 | -
Formaldehyde extrusion  pp | Formaldehyde [cytosol] + H+ [periplasm] → Formaldehyde [periplasm] + H+ [cytosol] | several | - | ELFHFFJB_00896 or ELFHFFJB_02631 | -
Indole transport out via proton antiport  cytosolexternal | H+ [periplasm] + Indole [cytosol] → H+ [cytosol] + Indole [extracellular space] | several | - | (ELFHFFJB_00355 and ELFHFFJB_00418) or (ELFHFFJB_02201 and ELFHFFJB_02202 and ELFHFFJB_02203) | -
Indole transport out via proton antiport  periplasmexternal | H+ [periplasm] + Indole [periplasm] → H+ [cytosol] + Indole [extracellular space] | several | - | (ELFHFFJB_00355 and ELFHFFJB_00418) or (ELFHFFJB_02201 and ELFHFFJB_02202 and ELFHFFJB_02203) | -
M xylene  transport out via proton antiport  cytosolexternal | H+ [periplasm] + M-Xylene [cytosol] → H+ [cytosol] + M-Xylene [extracellular space] | several | - | (ELFHFFJB_00355 and ELFHFFJB_00418) or (ELFHFFJB_02201 and ELFHFFJB_02202 and ELFHFFJB_02203) | -
M xylene transport out via proton antiport  periplasmexternal | H+ [periplasm] + M-Xylene [periplasm] → H+ [cytosol] + M-Xylene [extracellular space] | several | - | (ELFHFFJB_00355 and ELFHFFJB_00418) or (ELFHFFJB_02201 and ELFHFFJB_02202 and ELFHFFJB_02203) | -
P xylene  transport out via proton antiport  cytosolexternal | H+ [periplasm] + P-methyltoluene [cytosol] → H+ [cytosol] + P-methyltoluene [extracellular space] | several | - | (ELFHFFJB_00355 and ELFHFFJB_00418) or (ELFHFFJB_02201 and ELFHFFJB_02202 and ELFHFFJB_02203) | -
P xylene transport out via proton antiport  periplasmexternal | H+ [periplasm] + P-methyltoluene [periplasm] → H+ [cytosol] + P-methyltoluene [extracellular space] | several | - | (ELFHFFJB_00355 and ELFHFFJB_00418) or (ELFHFFJB_02201 and ELFHFFJB_02202 and ELFHFFJB_02203) | -
Toluene  transport out via proton antiport  cytosolexternal | H+ [periplasm] + Toluene [cytosol] → H+ [cytosol] + Toluene [extracellular space] | several | - | (ELFHFFJB_00355 and ELFHFFJB_00418) or (ELFHFFJB_02201 and ELFHFFJB_02202 and ELFHFFJB_02203) | -
Toluene  transport out via proton antiport  cytosolperiplasm | H+ [periplasm] + Toluene [cytosol] → H+ [cytosol] + Toluene [periplasm] | several | - | ELFHFFJB_00891 | -
Toluene transport out via proton antiport  periplasmexternal | H+ [periplasm] + Toluene [periplasm] → H+ [cytosol] + Toluene [extracellular space] | several | - | (ELFHFFJB_00355 and ELFHFFJB_00418) or (ELFHFFJB_02201 and ELFHFFJB_02202 and ELFHFFJB_02203) | -
Tetracycline transport via TtgABC  system | H+ [periplasm] + Tetracycline [cytosol] → H+ [cytosol] + Tetracycline [extracellular space] | several | - | (ELFHFFJB_00355 and ELFHFFJB_00418) or (ELFHFFJB_02201 and ELFHFFJB_02202 and ELFHFFJB_02203) | -
Tetracycline Efflux  MSF | H+ [periplasm] + Tetracycline [cytosol] → H+ [cytosol] + Tetracycline [periplasm] | several | - | ELFHFFJB_00891 | -

Genes: ELFHFFJB_00355, ELFHFFJB_00418, ELFHFFJB_02201, ELFHFFJB_02202, ELFHFFJB_02203, ELFHFFJB_00419, ELFHFFJB_00420, ELFHFFJB_02662, ELFHFFJB_00896, ELFHFFJB_02631, ELFHFFJB_00891

Subsystem: Transport, solvent extrusion